AGORA2 Streptococcus mutans 66 2A: Vitamin A metabolism
Organism: Streptococcus mutans 66 2A
4 reactions and 5 genes.

reaction | equation | compartment | EC | gene rule | PMID
Retinol Dehydrogenase (All-Trans) | NAD+ + All-trans-Retinol <-> H+ + NADH + All-trans-Retinal | cytosol | 1.1.1.1, 1.1.1.105 | SMU94_RS05445 or SMU94_RS00320 | -
Retinol Isomerase (11-Cis) | All-trans-Retinol <-> 11-cis-retinol | cytosol | 5.2.1.7 | tpiA | -
Long-Chain-Alcohol O-Fatty-Acyltransferase | Palmitoyl-CoA (n-C16:0CoA) + 11-cis-retinol <-> 11-Cis-Retinyl-Palmitate + CoA | cytosol | 2.3.1.75, 2.3.1.76, 2.3.1.135 | SMU94_RS07375 or pta | -
Acyl-CoA:retinol O-acyltransferase | Acyl coenzyme A + All-trans-Retinol <-> Retinyl Ester + CoA + H+ | cytosol | - | SMU94_RS07375 or pta | -

Genes: SMU94_RS07375, pta, SMU94_RS05445, SMU94_RS00320, tpiA